One subsystem of gapfilled (petemeng/metagenomics-best-practices), a genome-scale metabolic model of an organism or community that the file does not name: 7 reactions and 5 genes.
The model file names no subsystems; reactions are grouped by the subsystem or pathway that their identifiers have in BiGG, VMH, KEGG or MetaCyc, so a group may be only a fragment of its pathway.

1. Glycogen synthase  ADPGlc   4 units
   4 ADPglucose => 4 ADP + Glycogen 4 units linear glucan + 4 H+  (cytosol)

2. 1 4 alpha glucan branching enzyme  glyg4n   bglyg4n
   Glycogen 4 units linear glucan => Branching glycogen 4 units  (cytosol)
   Genes: SGB_021__k141_33695_1

3. Glycogen debranching enzyme  bglyg4n   glyg4n
   Branching glycogen 4 units => Glycogen 4 units linear glucan  (cytosol)
   Genes: SGB_021__k141_56247_13

4. Isoamylase
   Branching glycogen 4 units + H2O => Maltotetraose  (cytosol)
   Genes: SGB_021__k141_56247_13

5. Alpha glucosidase, EC 3.2.1.20
   H2O + Maltose => 2 D-Glucose  (cytosol)
   Genes: SGB_021__k141_22248_2 or SGB_021__k141_42221_2

6. Maltose 6  phosphate glucosidase, EC 3.2.1.122
   H2O + Maltose 6'-phosphate <=> D-Glucose 6-phosphate + D-Glucose  (cytosol)

7. MNXR86162
   Maltose + Phosphate => H2O + Maltose 6'-phosphate  (cytosol)
   Genes: SGB_021__k141_935_6

Subsystem: Starch and sucrose metabolism